Phosphonate and phosphinate metabolism in Dorea longicatena 2 (metagenomic species pangenome msp_0530)
Subsystem of Gut microbiome atlas model msp_0530, a genome-scale metabolic model of Dorea longicatena 2 (metagenomic species pangenome msp_0530). It holds 4 reactions.
The model file names no subsystems; reactions are grouped by the subsystem or pathway that their identifiers have in BiGG, VMH, KEGG or MetaCyc, so a group may be only a fragment of its pathway.

1. Phosphoenolpyruvate 2,3-phosphonomutase, EC 5.4.2.9
   Phosphoenolpyruvate → H+ + 3-Phosphonopyruvate  (cytosol)

2. CTP:choline-phosphate cytidylyltransferase, EC 2.7.7.15
   CTP + H+ + 2-Trimethylaminoethylphosphonate ⇌ PPi + CMP-2-trimethylaminoethylphosphonate  (cytosol)

3. (2-Aminoethyl)phosphonate:pyruvate aminotransferase, EC 2.6.1.37
   Pyruvate + Ciliatine ⇌ L-Alanine + Phosphonoacetaldehyde  (cytosol)

4. acetyl-CoA:demethylphosphinothricin N-acetyltransferase, EC 2.3.1.-, 2.3.1.183
   Acetyl-CoA + Demethylphosphinothricin ⇌ CoA + N-Adpt  (cytosol)